Valine, leucine, and isoleucine metabolism in Lactococcus lactis subsp lactis Il1403 IL1403
Subsystem of EMBL GEMs Lactococcus lactis subsp lactis Il1403 IL1403, a genome-scale metabolic model of Lactococcus lactis subsp lactis Il1403 IL1403. It holds 15 reactions and 9 genes.
The model file names no subsystems; reactions are grouped by the subsystem or pathway that their identifiers have in BiGG, VMH, KEGG or MetaCyc, so a group may be only a fragment of its pathway.

1. Acetolactate synthase, EC 2.2.1.6
   H+ + 2 Pyruvate → (S)-2-Acetolactate + CO2  (cytosol)
   Genes: NP_267340.1 or (NP_267380.1 and NP_267381.1)

2. Ketol-acid reductoisomerase (2,3-dihydroxy-3-methylbutanoate), EC 1.1.1.86
   (R)-2,3-Dihydroxy-3-methylbutanoate + NADP+ ⇌ (S)-2-Acetolactate + H+ + NADPH  (cytosol)
   Genes: NP_267382.1

3. Dihydroxy-acid dehydratase (2,3-dihydroxy-3-methylbutanoate), EC 4.2.1.9
   (R)-2,3-Dihydroxy-3-methylbutanoate → 3-Methyl-2-oxobutanoate + H2O  (cytosol)

4. 2-isopropylmalate synthase, EC 2.3.3.13
   3-Methyl-2-oxobutanoate + Acetyl-CoA + H2O → 3-Carboxy-3-hydroxy-4-methylpentanoate + CoA + H+  (cytosol)

5. 2-isopropylmalate hydratase, EC 4.2.1.33
   2-Isopropylmaleate + H2O ⇌ 3-Carboxy-3-hydroxy-4-methylpentanoate  (cytosol)
   Genes: NP_267376.1 and NP_267377.1

6. Valine transaminase, EC 2.6.1.6
   2-Oxoglutarate + L-Valine ⇌ 3-Methyl-2-oxobutanoate + L-Glutamate  (cytosol)
   Genes: NP_267444.1

7. Isoleucine transaminase, EC 2.6.1.42
   2-Oxoglutarate + L-Isoleucine ⇌ (S)-3-Methyl-2-oxopentanoate + L-Glutamate  (cytosol)
   Genes: NP_267444.1

8. Leucine transaminase, EC 2.6.1.67
   2-Oxoglutarate + L-Leucine ⇌ 4-Methyl-2-oxopentanoate + L-Glutamate  (cytosol)
   Genes: NP_267444.1

9. 3-isopropylmalate dehydrogenase, EC 1.1.1.85
   3-Carboxy-2-hydroxy-4-methylpentanoate + NAD+ → 3-Carboxy-4-methyl-2-oxopentanoate + H+ + NADH  (cytosol)
   Genes: NP_267374.1

10. 2-Oxo-4-methyl-3-carboxypentanoate decarboxylation, EC 1.1.1.85
   3-Carboxy-4-methyl-2-oxopentanoate + H+ → 4-Methyl-2-oxopentanoate + CO2  (cytosol)
   Genes: NP_267374.1 (can also be spontaneous)

11. 3-isopropylmalate dehydratase, EC 4.2.1.33
   3-Carboxy-2-hydroxy-4-methylpentanoate ⇌ 2-Isopropylmaleate + H2O  (cytosol)
   Genes: NP_267376.1 and NP_267377.1

12. L-threonine deaminase, EC 4.3.1.19
   L-Threonine → 2-Oxobutanoate + Ammonium  (cytosol)
   Genes: NP_267383.1

13. 2-aceto-2-hydroxybutanoate synthase, EC 2.2.1.6
   2-Oxobutanoate + H+ + Pyruvate → (S)-2-Aceto-2-hydroxybutanoate + CO2  (cytosol)
   Genes: NP_267340.1 or (NP_267380.1 and NP_267381.1)

14. Ketol-acid reductoisomerase (2-Acetolactate), EC 1.1.1.86
   (S)-2-Aceto-2-hydroxybutanoate + H+ + NADPH ⇌ (R)-2,3-Dihydroxy-3-methylpentanoate + NADP+  (cytosol)
   Genes: NP_267382.1

15. Dihydroxy-acid dehydratase (2,3-dihydroxy-3-methylpentanoate), EC 4.2.1.9
   (R)-2,3-Dihydroxy-3-methylpentanoate → (S)-3-Methyl-2-oxopentanoate + H2O  (cytosol)

Genes: NP_267340.1, NP_267380.1, NP_267381.1, NP_267444.1, NP_267374.1, NP_267376.1, NP_267377.1, NP_267382.1, NP_267383.1